AGORA 1.03 Helicobacter pylori 26695: Folate metabolism
Organism: Helicobacter pylori 26695
24 reactions and 16 genes.

1. 4-amino-4-deoxychorismate synthase (ADCS), EC 2.6.1.85
   chorismate + L-glutamine → 4-amino-4-deoxychorismate + L-glutamate(1-)  (cytosol)
   Genes: 85962.8.peg.1340 or 85962.8.peg.1340 or 85962.8.peg.304

2. 4-aminobenzoate synthase (ADCL), EC 4.1.3.38
   4-amino-4-deoxychorismate → 4-Aminobenzoate + H+ + pyruvate  (cytosol)
   Genes: 85962.8.peg.304

3. dihydropteroate synthase (DHPS)
   2-Amino-4-hydroxy-6-hydroxymethyl-7,8-dihydropteridine + 4-Aminobenzoate → Dihydropteroate + H2O  (cytosol)
   Genes: 85962.8.peg.1288

4. dihydrofolate synthase (DHFS), EC 6.3.2.12, 6.3.2.17
   ATP + Dihydropteroate + L-glutamate(1-) → ADP + 7,8-Dihydrofolate + H+ + phosphate  (cytosol)
   Genes: 85962.8.peg.1624

5. dihydrofolate reductase (DHFOR2)
   7,8-Dihydrofolate + NADP+ ⇌ Folate + NADPH  (cytosol)
   Genes: 85962.8.peg.1288

6. Dihydrofolate Reductase (DHFR), EC 1.5.1.3
   7,8-Dihydrofolate + H+ + NADPH ⇌ NADP+ + 5,6,7,8-Tetrahydrofolate  (cytosol)
   Genes: 85962.8.peg.1288

7. Folylpolyglutamate Synthetase (FPGS)
   ATP + 4 L-glutamate(1-) + 5,6,7,8-Tetrahydrofolate → pentaglutamyl folate (THF) + ADP + 3 H2O + H+ + phosphate  (cytosol)
   Genes: 85962.8.peg.1531

8. TetrahydrofolateL-glutamate gamma-ligase (ADP-forming) (FPGS_tm), EC 6.3.2.17
   ATP + L-glutamate(1-) + 5,6,7,8-Tetrahydrofolate → ADP + H+ + phosphate + Tetrahydrofolyl-[Glu](2)  (cytosol)
   Genes: 85962.8.peg.1624

9. dihydropteroate synthase (DHPS2), EC 2.5.1.15
   4-Aminobenzoate + 6-hydroxymethyl-dihydropterin pyrophosphate → Dihydropteroate + Diphosphate  (cytosol)
   Genes: 85962.8.peg.1220

10. dihydropteroate synthase (FOLD3), EC 2.5.1.15
   2-Amino-4-hydroxy-6-hydroxymethyl-7,8-dihydropteridine diphosphate + 4-Aminobenzoate → Dihydropteroate + Diphosphate  (cytosol)
   Genes: 85962.8.peg.1288

11. Folylpolyglutamate Synthetase (10Fthf) (FPGS7)
   10-Formyltetrahydrofolate + ATP + 4 L-glutamate(1-) → 10-formyltetrahydrofolate-[Glu](5) + ADP + 3 H2O + H+ + phosphate  (cytosol)
   Genes: 85962.8.peg.1624

12. alkaline phosphatase (Dihydroneopterin) (AKP1), EC 3.1.3.1
   7,8-dihydroneopterin 3-triphosphate(4-) + 3 H2O → Dihydroneopterin + 2 H+ + 3 phosphate  (cytosol)

13. dihydroneopterin aldolase (DHNPA)
   Dihydroneopterin → 2-Amino-4-hydroxy-6-hydroxymethyl-7,8-dihydropteridine + glycolaldehyde  (cytosol)
   Genes: 85962.8.peg.1586 or 85962.8.peg.843

14. 2-amino-4-hydroxy-6-hydroxymethyldihydropteridine diphosphokinase (HPPK)
   2-Amino-4-hydroxy-6-hydroxymethyl-7,8-dihydropteridine + ATP → 2-Amino-4-hydroxy-6-hydroxymethyl-7,8-dihydropteridine diphosphate + AMP + H+  (cytosol)
   Genes: 85962.8.peg.1085

15. dihydroneopterin aldolase (DHNPA2)
   Dihydroneopterin → 6-hydroxymethyl dihydropterin + glycolaldehyde  (cytosol)
   Genes: 85962.8.peg.1497 or 85962.8.peg.802

16. 6-hydroxymethyl-dihydropterin pyrophosphokinase (HPPK2), EC 2.7.6.3
   6-hydroxymethyl dihydropterin + ATP → 6-hydroxymethyl-dihydropterin pyrophosphate + AMP + H+  (cytosol)
   Genes: 85962.8.peg.1023

17. 5-Formethyltetrahydrofolate Cyclo-Ligase (FTHFCL), EC 6.3.3.2
   5-formyltetrahydrofolate(2-) + ATP → ADP + 5,10-Methenyltetrahydrofolate + phosphate  (cytosol)
   Genes: 85962.8.peg.795

18. Methenyltetrahydrofolate Cyclohydrolase (MTHFC), EC 1.5.1.15, 3.5.4.9
   H2O + 5,10-Methenyltetrahydrofolate ⇌ 10-Formyltetrahydrofolate + H+  (cytosol)
   Genes: 85962.8.peg.602

19. formyltetrahydrofolate deformylase (FTHFD), EC 3.5.1.10
   10-Formyltetrahydrofolate + H2O → Formate + H+ + 5,6,7,8-Tetrahydrofolate  (cytosol)
   Genes: 85962.8.peg.1505

20. Methylenetetrahydrofolate Dehydrogenase (NADP) (MTHFD), EC 1.5.1.5
   5,10-Methylenetetrahydrofolate + NADP+ ⇌ 5,10-Methenyltetrahydrofolate + NADPH  (cytosol)
   Genes: 85962.8.peg.602

21. GTP 7, 8-8, 9-Dihydrolase (r0120), EC 3.5.4.16
   GTP + H2O → Formamidopyrimidine nucleoside triphosphate  (cytosol)
   Genes: 85962.8.peg.964

22. Formamidopyrimidine Nucleoside Triphosphate 7, 8-8, 9-Dihydrolase (r0775), EC 3.5.4.16
   Formamidopyrimidine nucleoside triphosphate + H2O → 2,5-Diaminopyrimidine nucleoside triphosphate + Formate + H+  (cytosol)
   Genes: 85962.8.peg.964

23. GTP 7, 8-8, 9-Dihydrolase (r0777), EC 3.5.4.16
   2,5-Diaminopyrimidine nucleoside triphosphate → 2,5-Diamino-6-(5-triphosphoryl-3,4-trihydroxy-2-oxopentyl)- amino-4-oxopyrimidine  (cytosol)
   Genes: 85962.8.peg.964

24. 2-Amino-4-Hydroxy-6- (Erythro-1, 2, 3-Trihydroxypropyl) Dihydropteridine Triphosphate 7, 8-8, 9-Dihydrolase (r0708), EC 3.5.4.16
   7,8-dihydroneopterin 3-triphosphate(4-) + H2O → 2,5-Diamino-6-(5-triphosphoryl-3,4-trihydroxy-2-oxopentyl)- amino-4-oxopyrimidine  (cytosol)
   Genes: 85962.8.peg.964

Genes: 85962.8.peg.304, 85962.8.peg.1340, 85962.8.peg.1288, 85962.8.peg.1624, 85962.8.peg.1586, 85962.8.peg.843, 85962.8.peg.1497, 85962.8.peg.802, 85962.8.peg.1220, 85962.8.peg.1531, 85962.8.peg.795, 85962.8.peg.1505, 85962.8.peg.1085, 85962.8.peg.1023, 85962.8.peg.602, 85962.8.peg.964